# Biosynthesis of secondary metabolites - Ovis aries (sheep) (part 1 of 3)
KEGG pathway oas01110
Organism: Ovis aries (sheep) (Eukaryotes > Animals > Mammals > Artiodactyla)
Derived from the reference map by orthology, which does not show that the pathway is active here.
Class: Pathway map

## Heme biosynthesis, animals and fungi, glycine => heme (module M00868, complete in this genome)
Step 1: Glycine <=> 5-Aminolevulinate. Succinyl-CoA + Glycine <=> 5-Aminolevulinate + CoA + CO2 (R00830, EC 2.3.1.37). Catalysed by 5-aminolevulinate synthase: ALAS1 (101112853), ALAS2 (101115684).
Step 2: 5-Aminolevulinate <=> Porphobilinogen. 2 5-Aminolevulinate <=> Porphobilinogen + 2 H2O (R00036, EC 4.2.1.24). Catalysed by porphobilinogen synthase: ALAD (101106393).
Step 3: Porphobilinogen <=> Hydroxymethylbilane. 4 Porphobilinogen + H2O <=> Hydroxymethylbilane + 4 Ammonia (R00084, EC 2.5.1.61). Catalysed by hydroxymethylbilane synthase: HMBS (100528012).
Step 4: Hydroxymethylbilane <=> Uroporphyrinogen III. Hydroxymethylbilane <=> Uroporphyrinogen III + H2O (R03165, EC 4.2.1.75). Catalysed by uroporphyrinogen-III synthase: UROS (101105869).
Step 5: Uroporphyrinogen III <=> Coproporphyrinogen III. Uroporphyrinogen III <=> Coproporphyrinogen III + 4 CO2 (R03197, EC 4.1.1.37). Catalysed by uroporphyrinogen decarboxylase: UROD (497117).
Step 6: Coproporphyrinogen III <=> Protoporphyrinogen IX. Coproporphyrinogen III + Oxygen <=> Protoporphyrinogen IX + 2 CO2 + 2 H2O (R03220, EC 1.3.3.3). Catalysed by coproporphyrinogen III oxidase: CPOX (101108542).
Step 7: Protoporphyrinogen IX <=> Protoporphyrin. Protoporphyrinogen IX + 3 Oxygen <=> Protoporphyrin + 3 Hydrogen peroxide (R03222, EC 1.3.3.4). Catalysed by protoporphyrinogen/coproporphyrinogen III oxidase: PPOX (101103440).
Step 8: Protoporphyrin <=> Heme. Protoporphyrin + Fe2+ <=> Heme + 2 H+ (R00310, EC 4.98.1.1). Catalysed by protoporphyrin/coproporphyrin ferrochelatase: FECH (101115248).

## C5 isoprenoid biosynthesis, mevalonate pathway (module M00095, complete in this genome)
Step 1: Acetyl-CoA <=> Acetoacetyl-CoA. 2 Acetyl-CoA <=> CoA + Acetoacetyl-CoA (R00238, EC 2.3.1.16, 2.3.1.9). Catalysed by acetyl-CoA C-acetyltransferase: ACAT1 (101104601), ACAT2 (101111975); acetyl-CoA acyltransferase 2: ACAA2 (101111925); acetyl-CoA acyltransferase: HADHB (101109685); acetyl-CoA acyltransferase 1: ACAA1 (101110625).
Step 2: Acetoacetyl-CoA + Acetyl-CoA <=> (S)-3-Hydroxy-3-methylglutaryl-CoA. (S)-3-Hydroxy-3-methylglutaryl-CoA + CoA <=> Acetyl-CoA + H2O + Acetoacetyl-CoA (R01978, EC 2.3.3.10). Catalysed by hydroxymethylglutaryl-CoA synthase: HMGCS2 (101111590), HMGCS1 (101122979).
Step 3: (S)-3-Hydroxy-3-methylglutaryl-CoA <=> (R)-Mevalonate. (R)-Mevalonate + CoA + 2 NADP+ <=> (S)-3-Hydroxy-3-methylglutaryl-CoA + 2 NADPH + 2 H+ (R02082, EC 1.1.1.34). Catalysed by hydroxymethylglutaryl-CoA reductase (NADPH): HMGCR (101108919).
Step 4: (R)-Mevalonate <=> (R)-5-Phosphomevalonate. ATP + (R)-Mevalonate <=> ADP + (R)-5-Phosphomevalonate (R02245, EC 2.7.1.36). Catalysed by mevalonate kinase: MVK (101113796).
Step 5: (R)-5-Phosphomevalonate <=> (R)-5-Diphosphomevalonate. ATP + (R)-5-Phosphomevalonate <=> ADP + (R)-5-Diphosphomevalonate (R03245, EC 2.7.4.2). Catalysed by phosphomevalonate kinase: PMVK (101113026).
Step 6: (R)-5-Diphosphomevalonate <=> Isopentenyl diphosphate. ATP + (R)-5-Diphosphomevalonate <=> ADP + Orthophosphate + Isopentenyl diphosphate + CO2 (R01121, EC 4.1.1.33). Catalysed by diphosphomevalonate decarboxylase: MVD (101106706).
Step 7: Isopentenyl diphosphate <=> Dimethylallyl diphosphate (R01123, EC 5.3.3.2). Catalysed by isopentenyl-diphosphate Delta-isomerase: IDI1 (101108851).

## C10-C20 isoprenoid biosynthesis, non-plant eukaryotes (module M00367, complete in this genome)
Step 1: Dimethylallyl diphosphate + Isopentenyl diphosphate <=> Geranyl diphosphate. Dimethylallyl diphosphate + Isopentenyl diphosphate <=> Diphosphate + Geranyl diphosphate (R01658, EC 2.5.1.1). Catalysed by farnesyl diphosphate synthase: FDPS (101119093); geranylgeranyl diphosphate synthase, type III: GGPS1 (101114414).
Step 2: Geranyl diphosphate + Isopentenyl diphosphate <=> trans,trans-Farnesyl diphosphate. Geranyl diphosphate + Isopentenyl diphosphate <=> Diphosphate + trans,trans-Farnesyl diphosphate (R02003, EC 2.5.1.10). Catalysed by farnesyl diphosphate synthase: FDPS; geranylgeranyl diphosphate synthase, type III: GGPS1.
Step 3: trans,trans-Farnesyl diphosphate + Isopentenyl diphosphate <=> Geranylgeranyl diphosphate. trans,trans-Farnesyl diphosphate + Isopentenyl diphosphate <=> Diphosphate + Geranylgeranyl diphosphate (R02061, EC 2.5.1.29). Catalysed by geranylgeranyl diphosphate synthase, type III: GGPS1.

## Ergocalciferol biosynthesis, FPP => ergosterol/ergocalciferol (module M00102, partly present)
Step 1: trans,trans-Farnesyl diphosphate <=> Presqualene diphosphate. 2 trans,trans-Farnesyl diphosphate <=> Diphosphate + Presqualene diphosphate (R00702, EC 2.5.1.21). Catalysed by farnesyl-diphosphate farnesyltransferase: FDFT1 (101119109).
Step 2: Presqualene diphosphate <=> Squalene. Presqualene diphosphate + NADPH + H+ <=> Diphosphate + Squalene + NADP+ (R02872, EC 2.5.1.21). Catalysed by farnesyl-diphosphate farnesyltransferase: FDFT1.
Step 3: Squalene <=> (S)-2,3-Epoxysqualene. Squalene + Oxygen + [Reduced NADPH---hemoprotein reductase] <=> (S)-2,3-Epoxysqualene + [Oxidized NADPH---hemoprotein reductase] + H2O (R02874, EC 1.14.14.17). Catalysed by squalene monooxygenase: SQLE (100125351).
Step 4: (S)-2,3-Epoxysqualene <=> Lanosterol (R03199, EC 5.4.99.7). Catalysed by lanosterol synthase: LSS (101106995).
Step 5: Lanosterol <=> 4,4-Dimethyl-5alpha-cholesta-8,14,24-trien-3beta-ol. Lanosterol + 3 [Reduced NADPH---hemoprotein reductase] + 3 Oxygen <=> 4,4-Dimethyl-5alpha-cholesta-8,14,24-trien-3beta-ol + Formate + 3 [Oxidized NADPH---hemoprotein reductase] + 4 H2O (R05640, EC 1.14.14.154). Catalysed by sterol 14alpha-demethylase: 101113583.
Step 6: 4,4-Dimethyl-5alpha-cholesta-8,14,24-trien-3beta-ol <=> 14-Demethyllanosterol. 14-Demethyllanosterol + NADP+ <=> 4,4-Dimethyl-5alpha-cholesta-8,14,24-trien-3beta-ol + NADPH + H+ (R05639, EC 1.3.1.70). Catalysed by Delta14-sterol reductase: TM7SF2 (100037702); Delta14-sterol reductase (lamin-B receptor): LBR (101110348).
Step 7: 14-Demethyllanosterol <=> 4alpha-Methylzymosterol-4-carboxylate. 14-Demethyllanosterol + 6 Ferrocytochrome b5 + 3 Oxygen + 6 H+ <=> 4alpha-Methylzymosterol-4-carboxylate + 6 Ferricytochrome b5 + 4 H2O (R07509, EC 1.14.18.9). Catalysed by methylsterol monooxygenase: MSMO1 (101121628), 105613287.
Step 8: 4alpha-Methylzymosterol-4-carboxylate <=> 3-Keto-4-methylzymosterol. 4alpha-Methylzymosterol-4-carboxylate + NADP+ <=> 3-Keto-4-methylzymosterol + NADPH + H+ + CO2 (R07494, EC 1.1.1.170). Catalysed by sterol-4alpha-carboxylate 3-dehydrogenase (decarboxylating): NSDHL (101112792).
Step 9: 3-Keto-4-methylzymosterol <=> 4alpha-Methylzymosterol. 3-Keto-4-methylzymosterol + NADPH + H+ <=> 4alpha-Methylzymosterol + NADP+ (R07495, EC 1.1.1.270). Catalysed by 17beta-estradiol 17-dehydrogenase / 3beta-hydroxysteroid 3-dehydrogenase: HSD17B7 (101110013).
Step 10: 4alpha-Methylzymosterol <=> 4alpha-Carboxy-5alpha-cholesta-8,24-dien-3beta-ol. 4alpha-Methylzymosterol + 6 Ferrocytochrome b5 + 3 Oxygen + 6 H+ <=> 4alpha-Carboxy-5alpha-cholesta-8,24-dien-3beta-ol + 6 Ferricytochrome b5 + 4 H2O (R12403, EC 1.14.18.9). Catalysed by methylsterol monooxygenase: MSMO1, 105613287.
Step 11: 4alpha-Carboxy-5alpha-cholesta-8,24-dien-3beta-ol <=> Zymosterone. 4alpha-Carboxy-5alpha-cholesta-8,24-dien-3beta-ol + NADP+ <=> Zymosterone + NADPH + H+ + CO2 (R12404, EC 1.1.1.170). Catalysed by sterol-4alpha-carboxylate 3-dehydrogenase (decarboxylating): NSDHL.
Step 12: Zymosterone <=> Zymosterol. Zymosterone + NADPH + H+ <=> Zymosterol + NADP+ (R12405, EC 1.1.1.270). Catalysed by 17beta-estradiol 17-dehydrogenase / 3beta-hydroxysteroid 3-dehydrogenase: HSD17B7.
Step 13: Zymosterol <=> Fecosterol. Reaction R04427. No gene is listed for this step.
Step 14: Fecosterol => Episterol. Reaction R07497. No gene is listed for this step.
Step 15: Episterol <=> 5-Dehydroepisterol. Episterol + 2 Ferrocytochrome b5 + Oxygen + 2 H+ <=> 5-Dehydroepisterol + 2 Ferricytochrome b5 + 2 H2O (R07491, EC 1.14.19.20). Catalysed by Delta7-sterol 5-desaturase: 101109313, SC5D (101117697).
Step 16: 5-Dehydroepisterol <=> Ergosta-5,7,22,24(28)-tetraen-3beta-ol. Reaction R07506. No gene is listed for this step.
Step 17: Ergosta-5,7,22,24(28)-tetraen-3beta-ol <=> Ergosterol. Reaction R05641. No gene is listed for this step.
Step 18: Ergosterol => Vitamin D2. Ergosterol + hn <=> Vitamin D2 (R03677). Non-enzymatic.

## Photorespiration (module M00532, partly present)
Step 1: D-Ribulose 1,5-bisphosphate <=> 2-Phosphoglycolate + 3-Phospho-D-glycerate. Reaction R03140. No gene is listed for this step.
Step 2: 2-Phosphoglycolate <=> Glycolate. 2-Phosphoglycolate + H2O <=> Glycolate + Orthophosphate (R01334, EC 3.1.3.18). Catalysed by phosphoglycolate phosphatase: PGP (101115175).
Step 3: Glycolate + Oxygen <=> Glyoxylate + Hydrogen peroxide (R00475, EC 1.1.3.15). Catalysed by (S)-2-hydroxy-acid oxidase: HAO2 (101110803), HAO1 (101118465).
Step 4: Hydrogen peroxide <=> Oxygen. 2 Hydrogen peroxide <=> Oxygen + 2 H2O (R00009, EC 1.11.1.6). Catalysed by catalase: CAT (100307035).
Step 5: From the product of step 3: Glyoxylate + L-Glutamate <=> 2-Oxoglutarate + Glycine. Glycine + 2-Oxoglutarate <=> Glyoxylate + L-Glutamate (R00372, EC 2.6.1.44). Catalysed by alanine-glyoxylate transaminase / (R)-3-amino-2-methylpropionate-pyruvate transaminase: AGXT2 (101111660); alanine-glyoxylate transaminase / serine-glyoxylate transaminase / serine-pyruvate transaminase: AGXT (101103446).
Alternative to step 5: Glyoxylate => Glycine. L-Alanine + Glyoxylate <=> Pyruvate + Glycine (R00369, EC 2.6.1.44). Catalysed by alanine-glyoxylate transaminase / (R)-3-amino-2-methylpropionate-pyruvate transaminase: AGXT2; alanine-glyoxylate transaminase / serine-glyoxylate transaminase / serine-pyruvate transaminase: AGXT.
Step 6: Glycine <=> L-Serine. 5,10-Methylenetetrahydrofolate + Glycine + H2O <=> Tetrahydrofolate + L-Serine (R00945, EC 2.1.2.1). Catalysed by glycine hydroxymethyltransferase: SHMT2 (101101880), SHMT1 (443544).
Step 7: L-Serine + Glyoxylate <=> Hydroxypyruvate + Glycine (R00588, EC 2.6.1.45). Catalysed by alanine-glyoxylate transaminase / serine-glyoxylate transaminase / serine-pyruvate transaminase: AGXT.
Step 8: Hydroxypyruvate <=> D-Glycerate. D-Glycerate + NAD+ <=> Hydroxypyruvate + NADH + H+ (R01388, EC 1.1.1.81). Catalysed by glyoxylate/hydroxypyruvate reductase: GRHPR (101108191). Alternatively: D-Glycerate + NADP+ <=> Hydroxypyruvate + NADPH + H+ (R01392, EC 1.1.1.79, 1.1.1.81). Catalysed by glyoxylate/hydroxypyruvate reductase: GRHPR.
Step 9: D-Glycerate <=> 3-Phospho-D-glycerate. Reaction R01514. No gene is listed for this step.
Step 10: From the product of step 7: Glycine <=> Ammonia. Glycine + Tetrahydrofolate + NAD+ <=> 5,10-Methylenetetrahydrofolate + Ammonia + CO2 + NADH + H+ (R01221, EC 1.4.1.27). Catalysed by glycine cleavage system P protein (glycine dehydrogenase): GLDC (101117476); dihydrolipoyl dehydrogenase: DLD (101105152); glycine cleavage system T protein (aminomethyltransferase): AMT (101104276); glycine cleavage system H protein: 101110116, GCSH (101120772), 114113596, 114113605, 114116451.

## Ornithine-ammonia cycle (module M00978, partly present)
Step 1: Ammonia <=> L-Glutamine. ATP + L-Glutamate + Ammonia <=> ADP + Orthophosphate + L-Glutamine (R00253, EC 6.3.1.2). Catalysed by glutamine synthetase: GLUL (101102999).
Step 2: L-Glutamine <=> Carbamoyl phosphate. 2 ATP + L-Glutamine + HCO3- + H2O <=> 2 ADP + Orthophosphate + L-Glutamate + Carbamoyl phosphate (R00575, EC 6.3.5.5). Catalysed by carbamoyl-phosphate synthase / aspartate carbamoyltransferase / dihydroorotase: CAD (101115776).
Step 3: Carbamoyl phosphate <=> L-Citrulline. Carbamoyl phosphate + L-Ornithine <=> Orthophosphate + L-Citrulline (R01398, EC 2.1.3.3). Catalysed by ornithine carbamoyltransferase: OTC (101102207).
Step 4: L-Citrulline <=> N-(L-Arginino)succinate. ATP + L-Citrulline + L-Aspartate <=> AMP + Diphosphate + N-(L-Arginino)succinate (R01954, EC 6.3.4.5). Catalysed by argininosuccinate synthase: ASS1 (101115012).
Step 5: N-(L-Arginino)succinate <=> L-Arginine. N-(L-Arginino)succinate <=> Fumarate + L-Arginine (R01086, EC 4.3.2.1). Catalysed by argininosuccinate lyase: ASL (101106412).
Step 6: L-Arginine <=> CO2 + Ammonia. Reaction R13308. No gene is listed for this step.

## Glyoxylate cycle (module M00012, partly present)
Step 1: Acetyl-CoA + Oxaloacetate <=> Citrate. Citrate + CoA <=> Acetyl-CoA + H2O + Oxaloacetate (R00351, EC 2.3.3.1). Catalysed by citrate synthase: CS (101109163).
Step 2: Citrate <=> cis-Aconitate. Citrate <=> cis-Aconitate + H2O (R01325, EC 4.2.1.3). Catalysed by aconitate hydratase: ACO2 (101103148), ACO1 (101112791).
Step 3: cis-Aconitate <=> Isocitrate. Isocitrate <=> cis-Aconitate + H2O (R01900, EC 4.2.1.3). Catalysed by aconitate hydratase: ACO2, ACO1.
Step 4: Isocitrate <=> Glyoxylate. Reaction R00479. No gene is listed for this step.
Step 5: Acetyl-CoA + Glyoxylate => (S)-Malate. Reaction R00472 or R00473 then R10612. No gene is listed for this step.
Step 6: (S)-Malate <=> Oxaloacetate. (S)-Malate + NAD+ <=> Oxaloacetate + NADH + H+ (R00342, EC 1.1.1.37). Catalysed by malate dehydrogenase: MDH1 (101116035); malate dehydrogenase: MDH2 (443091).

## Further reactions
Obtusifoliol <=> 4alpha-Methyl-5alpha-ergosta-8,14,24(28)-trien-3beta-ol. Obtusifoliol + 3 [Reduced NADPH---hemoprotein reductase] + 3 Oxygen <=> 4alpha-Methyl-5alpha-ergosta-8,14,24(28)-trien-3beta-ol + Formate + 3 [Oxidized NADPH---hemoprotein reductase] + 4 H2O (R05731, EC 1.14.14.154). Catalysed by sterol 14alpha-demethylase: 101113583.
4alpha-Methyl-5alpha-ergosta-8,14,24(28)-trien-3beta-ol <=> 4alpha-Methylfecosterol. 4alpha-Methyl-5alpha-ergosta-8,14,24(28)-trien-3beta-ol + NADPH + H+ <=> 4alpha-Methylfecosterol + NADP+ (R07483, EC 1.3.1.70). Catalysed by Delta14-sterol reductase: TM7SF2.
4alpha-Methylfecosterol <=> 24-Methylenelophenol (R07484, EC 5.3.3.5). Catalysed by cholestenol Delta-isomerase: 101102976, EBP (101112029).
Delta7-Avenasterol <=> 5-Dehydroavenasterol. Delta7-Avenasterol + 2 Ferrocytochrome b5 + Oxygen + 2 H+ <=> 5-Dehydroavenasterol + 2 Ferricytochrome b5 + 2 H2O (R07486, EC 1.14.19.20). Catalysed by Delta7-sterol 5-desaturase: 101109313, SC5D.
5-Dehydroavenasterol <=> Isofucosterol (R07487, EC 1.3.1.21). Catalysed by 7-dehydrocholesterol reductase: DHCR7 (101118320).
Isofucosterol <=> beta-Sitosterol. Isofucosterol + NADPH + H+ <=> beta-Sitosterol + NADP+ (R07488, EC 1.3.1.-). Catalysed by Delta24-sterol reductase: DHCR24 (101123162).
5-Dehydroepisterol <=> 24-Methylenecholesterol (R07492, EC 1.3.1.21). Catalysed by 7-dehydrocholesterol reductase: DHCR7.
24-Methylenecholesterol <=> Campesterol. 24-Methylenecholesterol + NADPH + H+ <=> Campesterol + NADP+ (R07493, EC 1.3.1.-). Catalysed by Delta24-sterol reductase: DHCR24.
OPC8-CoA <=> trans-2-Enoyl-OPC8-CoA. OPC8-CoA + FAD <=> trans-2-Enoyl-OPC8-CoA + FADH2 (R07888, EC 1.3.3.6). Catalysed by acyl-CoA oxidase: ACOX1 (101118626), ACOX3 (101119642).
3-Oxo-OPC8-CoA <=> OPC6-CoA. OPC6-CoA + Acetyl-CoA <=> CoA + 3-Oxo-OPC8-CoA (R07891, EC 2.3.1.16). Catalysed by acetyl-CoA acyltransferase 1: ACAA1.
OPC6-CoA <=> trans-2-Enoyl-OPC6-CoA. OPC6-CoA + FAD <=> trans-2-Enoyl-OPC6-CoA + FADH2 (R07892, EC 1.3.3.6). Catalysed by acyl-CoA oxidase: ACOX1, ACOX3.
3-Oxo-OPC6-CoA <=> OPC4-CoA. OPC4-CoA + Acetyl-CoA <=> CoA + 3-Oxo-OPC6-CoA (R07895, EC 2.3.1.16). Catalysed by acetyl-CoA acyltransferase 1: ACAA1.
OPC4-CoA <=> trans-2-Enoyl-OPC4-CoA. OPC4-CoA + FAD <=> trans-2-Enoyl-OPC4-CoA + FADH2 (R07896, EC 1.3.3.6). Catalysed by acyl-CoA oxidase: ACOX1, ACOX3.
3-Oxo-OPC4-CoA <=> (+)-7-Isojasmonic acid CoA. (+)-7-Isojasmonic acid CoA + Acetyl-CoA <=> CoA + 3-Oxo-OPC4-CoA (R07899, EC 2.3.1.16). Catalysed by acetyl-CoA acyltransferase 1: ACAA1.
3-Methyl-2-oxobutanoic acid <=> L-Valine. L-Valine + 2-Oxoglutarate <=> 3-Methyl-2-oxobutanoic acid + L-Glutamate (R01214, EC 2.6.1.42). Catalysed by branched-chain amino acid aminotransferase: BCAT2 (443450), BCAT1 (443485).
(S)-3-Methyl-2-oxopentanoic acid <=> L-Isoleucine. L-Isoleucine + 2-Oxoglutarate <=> (S)-3-Methyl-2-oxopentanoic acid + L-Glutamate (R02199, EC 2.6.1.42). Catalysed by branched-chain amino acid aminotransferase: BCAT2, BCAT1.
L-Glutamate <=> L-Glutamyl-tRNA(Glu). tRNA(Glu) + L-Glutamate + ATP <=> L-Glutamyl-tRNA(Glu) + Diphosphate + AMP (R05578, EC 6.1.1.17). Catalysed by glutamyl-tRNA synthetase: EARS2 (101117387); bifunctional glutamyl/prolyl-tRNA synthetase: EPRS1 (101104590).
Riboflavin <=> FMN. ATP + Riboflavin <=> ADP + FMN (R00549, EC 2.7.1.26). Catalysed by riboflavin kinase: RFK (101113310).
FMN <=> FAD. ATP + FMN <=> Diphosphate + FAD (R00161, EC 2.7.7.2). Catalysed by FAD synthetase: FLAD1 (101114227).
4-Hydroxybenzoate + all-trans-Polyprenyl diphosphate <=> 4-Hydroxy-3-polyprenylbenzoate. all-trans-Polyprenyl diphosphate + 4-Hydroxybenzoate <=> 4-Hydroxy-3-polyprenylbenzoate + Diphosphate (R05000, EC 2.5.1.39). Catalysed by 4-hydroxybenzoate polyprenyltransferase: COQ2 (101109616).
2-Methoxy-6-all-trans-polyprenyl-1,4-benzoquinol <=> 5-Methoxy-2-methyl-3-(all-trans-polyprenyl)benzene-1,4-diol. S-Adenosyl-L-methionine + 2-Methoxy-6-all-trans-polyprenyl-1,4-benzoquinol <=> S-Adenosyl-L-homocysteine + 5-Methoxy-2-methyl-3-(all-trans-polyprenyl)benzene-1,4-diol (R09737, EC 2.1.1.201). Catalysed by 2-methoxy-6-polyprenyl-1,4-benzoquinol methylase: COQ5 (101119164).
5-Methoxy-2-methyl-3-(all-trans-polyprenyl)benzene-1,4-diol <=> 3-Demethylubiquinol. 5-Methoxy-2-methyl-3-(all-trans-polyprenyl)benzene-1,4-diol + Reduced acceptor + Oxygen <=> 3-Demethylubiquinol + Acceptor + H2O (R12067, EC 1.14.99.60). Catalysed by 3-demethoxyubiquinol 3-hydroxylase: COQ7 (101116112).
D-Fructose 6-phosphate <=> D-Mannose 6-phosphate. D-Mannose 6-phosphate <=> D-Fructose 6-phosphate (R00772, EC 5.3.1.8). Catalysed by mannose-6-phosphate isomerase: MPI (101107901).
D-Mannose 6-phosphate <=> D-Mannose 1-phosphate (R01818, EC 5.4.2.8). Catalysed by phosphomannomutase: PMM1 (101103393), PMM2 (101105711).
D-Mannose 1-phosphate <=> GDP-mannose. GTP + D-Mannose 1-phosphate <=> Diphosphate + GDP-mannose (R00885, EC 2.7.7.13). Catalysed by mannose-1-phosphate guanylyltransferase: GMPPB (101102764), GMPPA (101117823).
L-Galactose <=> L-Galactono-1,4-lactone. L-Galactose + NAD+ <=> L-Galactono-1,4-lactone + NADH + H+ (R07675, EC 1.1.1.122). Catalysed by D-threo-aldose 1-dehydrogenase: HSD17B14 (101123575).
L-Methionine <=> S-Adenosyl-L-methionine. Orthophosphate + Diphosphate + S-Adenosyl-L-methionine <=> ATP + L-Methionine + H2O (R00177, EC 2.5.1.6). Catalysed by S-adenosylmethionine synthetase: MAT2A (101102380), MAT1A (101107762), MAT2B (101119985).
L-Tryptophan <=> Tryptamine. L-Tryptophan <=> Tryptamine + CO2 (R00685, EC 4.1.1.105, 4.1.1.28). Catalysed by aromatic-L-amino-acid/L-tryptophan decarboxylase: DDC (101106765).
Amylose <=> Starch (R02110, EC 2.4.1.18). Catalysed by 1,4-alpha-glucan branching enzyme: GBE1 (101120124).
L-Aspartate <=> beta-Alanine. L-Aspartate <=> beta-Alanine + CO2 (R00489, EC 4.1.1.11, 4.1.1.15). Catalysed by glutamate decarboxylase: GAD2 (101106448), 101117393, 101117810; sulfinoalanine decarboxylase / aspartate 1-decarboxylase: CSAD (101106670), GADL1 (101110627).
dTDP-glucose <=> dTDP-4-oxo-6-deoxy-D-glucose. dTDP-glucose <=> dTDP-4-oxo-6-deoxy-D-glucose + H2O (R06513, EC 4.2.1.46). Catalysed by dTDP-glucose 4,6-dehydratase: TGDS (101107366).
Phenylpyruvate <=> L-Phenylalanine. L-Phenylalanine + 2-Oxoglutarate <=> Phenylpyruvate + L-Glutamate (R00694, EC 2.6.1.1, 2.6.1.5). Catalysed by tyrosine aminotransferase: TAT (101104679); aspartate aminotransferase, cytoplasmic: GOT1L1 (101111158), GOT1 (101118747); aspartate aminotransferase, mitochondrial: GOT2 (443093).
24-Methylenecholesterol <=> 24-epi-Campesterol. 24-Methylenecholesterol + NADPH + H+ <=> 24-epi-Campesterol + NADP+ (R11096, EC 1.3.1.-). Catalysed by Delta24-sterol reductase: DHCR24.
trans,trans-Farnesyl diphosphate <=> ditrans,polycis-Polyprenyl diphosphate. trans,trans-Farnesyl diphosphate + n Isopentenyl diphosphate <=> ditrans,polycis-Polyprenyl diphosphate + n Diphosphate (R05556, EC 2.5.1.87). Catalysed by ditrans,polycis-polyprenyl diphosphate synthase: DHDDS (101110654); dehydrodolichyl diphosphate syntase complex subunit NUS1: NUS1 (101102568).
trans,trans-Farnesyl diphosphate <=> all-trans-Decaprenyl diphosphate. trans,trans-Farnesyl diphosphate + 7 Isopentenyl diphosphate <=> all-trans-Decaprenyl diphosphate + 7 Diphosphate (R09249, EC 2.5.1.91). Catalysed by decaprenyl-diphosphate synthase subunit 1: PDSS1 (101121954); decaprenyl-diphosphate synthase subunit 2: PDSS2 (101118959).
trans,trans-Farnesyl diphosphate <=> S-Farnesyl protein. trans,trans-Farnesyl diphosphate + Protein-cysteine <=> S-Farnesyl protein + Diphosphate (R09844, EC 2.5.1.58). Catalysed by protein farnesyltransferase subunit beta: FNTB (101110335); protein farnesyltransferase/geranylgeranyltransferase type-1 subunit alpha: FNTA (100302086).
S-Farnesyl protein <=> Protein C-terminal S-farnesyl-L-cysteine. S-Farnesyl protein + H2O <=> Protein C-terminal S-farnesyl-L-cysteine + Peptide (R09845, EC 3.4.24.84). Catalysed by STE24 endopeptidase: ZMPSTE24 (101122230); intramembrane prenyl-peptidase: RCE1 (101107239).
Protein C-terminal S-farnesyl-L-cysteine <=> Protein C-terminal S-farnesyl-L-cysteine methyl ester. S-Adenosyl-L-methionine + Protein C-terminal S-farnesyl-L-cysteine <=> S-Adenosyl-L-homocysteine + Protein C-terminal S-farnesyl-L-cysteine methyl ester (R04496, EC 2.1.1.100). Catalysed by protein-S-isoprenylcysteine O-methyltransferase: ICMT (101117687).
Farnesylcysteine <=> 2-trans,6-trans-Farnesal. Farnesylcysteine + Oxygen + H2O <=> 2-trans,6-trans-Farnesal + L-Cysteine + Hydrogen peroxide (R09562, EC 1.8.3.5, 1.8.3.6). Catalysed by prenylcysteine oxidase / farnesylcysteine lyase: PCYOX1 (101105397).
Lanosterol <=> 4,4-Dimethyl-5alpha-cholesta-8,14,24-trien-3beta-ol. Lanosterol + 6 Reduced ferredoxin + 6 H+ + 3 Oxygen <=> 4,4-Dimethyl-5alpha-cholesta-8,14,24-trien-3beta-ol + Formate + 6 Oxidized ferredoxin + 4 H2O (R12323, EC 1.14.15.36). Catalysed by sterol 14alpha-demethylase: 101113583.
Zymosterol <=> 5alpha-Cholest-8-en-3beta-ol. Zymosterol + NADPH + H+ <=> 5alpha-Cholest-8-en-3beta-ol + NADP+ (R07498, EC 1.3.1.72). Catalysed by Delta24-sterol reductase: DHCR24.
Acyl-carrier protein + Malonyl-CoA <=> Malonyl-[acyl-carrier protein]. Malonyl-CoA + Acyl-carrier protein <=> CoA + Malonyl-[acyl-carrier protein] (R01626, EC 2.3.1.39). Catalysed by [acyl-carrier-protein] S-malonyltransferase: MCAT (101116642).
Acetyl-CoA + Oxaloacetate <=> Citrate. ATP + Citrate + CoA <=> ADP + Orthophosphate + Acetyl-CoA + Oxaloacetate (R00352, EC 2.3.3.8). Catalysed by ATP citrate (pro-S)-lyase: ACLY (654404).
Acetyl-CoA <=> Malonyl-CoA. ATP + Acetyl-CoA + HCO3- <=> ADP + Orthophosphate + Malonyl-CoA (R00742, EC 6.4.1.2). Catalysed by acetyl-CoA carboxylase / biotin carboxylase 2: ACACB (101114816); acetyl-CoA carboxylase / biotin carboxylase 1: ACACA (443186).
Acetaldehyde <=> Acetate. Acetaldehyde + NAD+ + H2O <=> Acetate + NADH + H+ (R00710, EC 1.2.1.3). Catalysed by aldehyde dehydrogenase (NAD+): ALDH1B1 (101105060), ALDH16A1 (101111900), ALDH2 (101116511), ALDH3A2 (101118798); aldehyde dehydrogenase family 9 member A1: ALDH9A1 (101109411); aldehyde dehydrogenase family 7 member A1: ALDH7A1 (101108127).
Acetate <=> Acetyl-CoA. ATP + Acetate + CoA <=> AMP + Diphosphate + Acetyl-CoA (R00235, EC 6.2.1.1). Catalysed by acetyl-CoA synthetase: ACSS2 (101114126), ACSS1 (780456).
Propanoyl-CoA + Acetyl-CoA <=> 2-Methylacetoacetyl-CoA. Propanoyl-CoA + Acetyl-CoA <=> CoA + 2-Methylacetoacetyl-CoA (R00927, EC 2.3.1.16). Catalysed by acetyl-CoA acyltransferase 2: ACAA2; acetyl-CoA acyltransferase: HADHB; acetyl-CoA acyltransferase 1: ACAA1.
cis-beta-D-Glucosyl-2-hydroxycinnamate <=> cis-2-Hydroxycinnamate. cis-beta-D-Glucosyl-2-hydroxycinnamate + H2O <=> cis-2-Hydroxycinnamate + D-Glucose (R04998, EC 3.2.1.21). Catalysed by beta-glucosidase: 101103396.
Acetaldehyde <=> Acetate. Acetaldehyde + NADP+ + H2O <=> Acetate + NADPH + H+ (R00711, EC 1.2.1.5). Catalysed by aldehyde dehydrogenase (NAD(P)+): ALDH3A1 (101108502), 101111922, ALDH3B1 (101112687).
Very-long-chain acyl-CoA + Malonyl-CoA <=> Very-long-chain 3-oxoacyl-CoA. Very-long-chain acyl-CoA + Malonyl-CoA <=> Very-long-chain 3-oxoacyl-CoA + CO2 + CoA (R10825, EC 2.3.1.199). Catalysed by elongation of very long chain fatty acids protein 6: ELOVL6 (101118274); elongation of very long chain fatty acids protein 2: ELOVL2 (101116613); elongation of very long chain fatty acids protein 5: ELOVL5 (101108431); elongation of very long chain fatty acids protein 1: ELOVL1 (101110801); elongation of very long chain fatty acids protein 3: ELOVL3 (101106896); elongation of very long chain fatty acids protein 4: ELOVL4 (101113417), 105608607; elongation of very long chain fatty acids protein 7: ELOVL7 (101108515).
Malonyl-CoA <=> Dodecanoyl-[acyl-carrier protein]. Malonyl-CoA + Acetyl-CoA <=> Dodecanoyl-[acyl-carrier protein] (R11671). Catalysed by [acyl-carrier-protein] S-malonyltransferase: MCAT.
4-Hydroxybenzoate + all-trans-Nonaprenyl diphosphate <=> 3-Nonaprenyl-4-hydroxybenzoate. all-trans-Nonaprenyl diphosphate + 4-Hydroxybenzoate <=> Diphosphate + 3-Nonaprenyl-4-hydroxybenzoate (R07273, EC 2.5.1.39). Catalysed by 4-hydroxybenzoate polyprenyltransferase: COQ2.
(9Z,12Z,15Z)-Octadecatrienoic acid <=> Stearidonic acid. (9Z,12Z,15Z)-Octadecatrienoic acid + Reduced acceptor + Oxygen <=> Stearidonic acid + Acceptor + 2 H2O (R07861, EC 1.14.19.-). Catalysed by acyl-CoA 6-desaturase (Delta-6 desaturase): FADS2 (101108615).
L-Aspartate <=> Oxaloacetate. L-Aspartate + 2-Oxoglutarate <=> Oxaloacetate + L-Glutamate (R00355, EC 2.6.1.1). Catalysed by aspartate aminotransferase, cytoplasmic: GOT1L1, GOT1; aspartate aminotransferase, mitochondrial: GOT2.
Pyruvate <=> Phosphoenolpyruvate. ATP + Pyruvate <=> ADP + Phosphoenolpyruvate (R00200, EC 2.7.1.40). Catalysed by pyruvate kinase: PKM (114108635); pyruvate kinase isozymes R/L: PKLR (780515).
